One subsystem of Negativibacillus_faecipullorum_corn_gapFilled_adapted (ParkinsonLab/Chicken_microbiome), a genome-scale metabolic model of an organism or community that the file does not name: 30 reactions and 3 genes.

- H+ + NADH + But-2-enoyl-[acyl-carrier protein] => NAD + Butyryl-ACP in the cytosol. Butyryl-[acyl-carrier protein]:malonyl-CoA C-acyltransferase(decarboxylating, oxoacyl- and enoyl-reducing) (EC 2.3.1.86), encoded by k141_247_1691_747 or k141_720_459_1205. KEGG R04429; MetaNetX MNXR108883.
- H+ + Butyryl-ACP + Malonyl-acyl-carrierprotein- => CO2 + 3-Oxohexanoyl-[acp] + ACP in the cytosol. butyryl-[acyl-carrier protein]:malonyl-[acyl-carrier-protein] C-acyltransferase (decarboxylating) (EC 2.3.1.179, 2.3.1.41), encoded by k141_247_1691_747 or k141_720_459_1205 or k141_720_1245_2480. KEGG R04952; MetaNetX MNXR109245.
- H+ + NADH + (2E)-Dodecenoyl-[acp] => NAD + Dodecanoyl-ACP in the cytosol. Dodecanoyl-[acyl-carrier protein]:malonyl-CoA C-acyltransferase(decarboxylating, oxoacyl- and enoyl-reducing) (EC 2.3.1.86), encoded by k141_247_1691_747 or k141_720_459_1205. KEGG R04724; MetaNetX MNXR109080.
- H+ + Dodecanoyl-ACP + Malonyl-acyl-carrierprotein- => CO2 + 3-oxotetradecanoyl-acp + ACP in the cytosol. dodecanoyl-[acyl-carrier-protein]:malonyl-[acyl-carrier-protein] C-acyltransferase (decarboxylating) (EC 2.3.1.179, 2.3.1.41), encoded by k141_247_1691_747 or k141_720_459_1205 or k141_720_1245_2480. KEGG R04726; MetaNetX MNXR109082.
- D-3-Hydroxyhexanoyl-[acp] <=> H2O + (2E)-Hexenoyl-[acp] in the cytosol. (3R)-3-Hydroxybutanoyl-[acyl-carrier-protein] hydro-lyase (EC 2.3.1.86), encoded by k141_247_1691_747 or k141_720_459_1205. KEGG R04954; MetaNetX MNXR94887.
- H+ + NADH + (2E)-Hexenoyl-[acp] => NAD + Hexanoyl-ACP in the cytosol. Hexanoyl-[acyl-carrier protein]:malonyl-CoA C-acyltransferase(decarboxylating, oxoacyl- and enoyl-reducing) (EC 2.3.1.86), encoded by k141_247_1691_747 or k141_720_459_1205. KEGG R04955; MetaNetX MNXR109246.
- H+ + Hexanoyl-ACP + Malonyl-acyl-carrierprotein- => CO2 + 3-oxooctanoyl-acp + ACP in the cytosol. hexanoyl-[acyl-carrier protein]:malonyl-[acyl-carrier-protein] C-acyltransferase (decarboxylating) (EC 2.3.1.179, 2.3.1.41), encoded by k141_247_1691_747 or k141_720_459_1205 or k141_720_1245_2480. KEGG R04957; MetaNetX MNXR109248.
- R-3-hydroxypalmitoyl-acyl-carrierprotein- <=> H2O + (2E)-Hexadecenoyl-[acp] in the cytosol. (3R)-3-Hydroxypalmitoyl-[acyl-carrier-protein] hydro-lyase (EC 2.3.1.86), encoded by k141_247_1691_747 or k141_720_459_1205. KEGG R04544; MetaNetX MNXR94881.
- H+ + NADH + (2E)-Hexadecenoyl-[acp] => NAD + hexadecanoyl-acp in the cytosol. Hexadecanoyl-[acyl-carrier protein]:malonyl-CoA C-acyltransferase(decarboxylating, oxoacyl- and enoyl-reducing) (EC 2.3.1.86), encoded by k141_247_1691_747 or k141_720_459_1205. KEGG R04969; MetaNetX MNXR109258.
- (R)-3-Hydroxydecanoyl-[acyl-carrier protein] <=> H2O + (2E)-Decenoyl-[acp] in the cytosol. (3R)-3-Hydroxybutanoyl-[acyl-carrier-protein] hydro-lyase (EC 2.3.1.86), encoded by k141_247_1691_747 or k141_720_459_1205. KEGG R04535; MetaNetX MNXR94876.
- H+ + NADH + (2E)-Decenoyl-[acp] => NAD + Decanoyl-ACP in the cytosol. Decanoyl-[acyl-carrier protein]:malonyl-CoA C-acyltransferase(decarboxylating, oxoacyl- and enoyl-reducing) (EC 2.3.1.86), encoded by k141_247_1691_747 or k141_720_459_1205. KEGG R04961; MetaNetX MNXR109252.
- H+ + Decanoyl-ACP + Malonyl-acyl-carrierprotein- => CO2 + 3-oxododecanoyl-acp + ACP in the cytosol. Decanoyl-[acyl-carrier protein]:malonyl-[acyl-carrier-protein] C-acyltransferase (decarboxylating) (EC 2.3.1.179, 2.3.1.41), encoded by k141_247_1691_747 or k141_720_459_1205 or k141_720_1245_2480. KEGG R04963; MetaNetX MNXR109254.
- (R)-3-Hydroxyoctanoyl-[acyl-carrier protein] => H2O + (2E)-Octenoyl-[acp] in the cytosol. (3R)-3-Hydroxybutanoyl-[acyl-carrier-protein] hydro-lyase (EC 2.3.1.86), encoded by k141_247_1691_747 or k141_720_459_1205. KEGG R04537; MetaNetX MNXR94888.
- H+ + NADH + (2E)-Octenoyl-[acp] => NAD + Octanoyl-ACP in the cytosol. Octanoyl-[acyl-carrier protein]:malonyl-CoA C-acyltransferase(decarboxylating, oxoacyl- and enoyl-reducing) (EC 2.3.1.86), encoded by k141_247_1691_747 or k141_720_459_1205. KEGG R04958; MetaNetX MNXR109249.
- H+ + Octanoyl-ACP + Malonyl-acyl-carrierprotein- => CO2 + 3-oxodecanoyl-acp + ACP in the cytosol. Octanoyl-[acyl-carrier protein]:malonyl-[acyl-carrier-protein] C-acyltransferase (decarboxylating) (EC 2.3.1.179, 2.3.1.41), encoded by k141_247_1691_747 or k141_720_459_1205 or k141_720_1245_2480. KEGG R04960; MetaNetX MNXR109251.
- HMA <=> H2O + (2E)-Tetradecenoyl-[acp] in the cytosol. (3R)-3-Hydroxypalmitoyl-[acyl-carrier-protein] hydro-lyase (EC 2.3.1.86), encoded by k141_247_1691_747 or k141_720_459_1205. KEGG R04568; MetaNetX MNXR94879.
- H+ + NADH + (2E)-Tetradecenoyl-[acp] => NAD + Myristoyl-ACP in the cytosol. Tetradecanoyl-[acyl-carrier protein]:malonyl-CoA C-acyltransferase(decarboxylating, oxoacyl- and enoyl-reducing) (EC 2.3.1.86), encoded by k141_247_1691_747 or k141_720_459_1205. KEGG R04966; MetaNetX MNXR109255.
- H+ + Myristoyl-ACP + Malonyl-acyl-carrierprotein- => CO2 + 3-oxohexadecanoyl-acp + ACP in the cytosol. Tetradecanoyl-[acyl-carrier protein]:malonyl-[acyl-carrier-protein] C-acyltransferase (decarboxylating) (EC 2.3.1.179, 2.3.1.41), encoded by k141_247_1691_747 or k141_720_459_1205 or k141_720_1245_2480. KEGG R04968; MetaNetX MNXR109257.
- H+ + Malonyl-acyl-carrierprotein- + cis-dec-3-enoyl-[acyl-carrier protein] => CO2 + ACP + 3-oxo-cis-dodec-5-enoyl-[acyl-carrier protein] in the cytosol. 3-oxoacyl-[acyl-carrier-protein] synthase (n-C12:1) (EC 2.3.1.179, 2.3.1.41), encoded by k141_720_1245_2480.
- H+ + Malonyl-acyl-carrierprotein- + cis-dodec-5-enoyl-[acyl-carrier protein] => CO2 + ACP + 3-oxo-cis-myristol-7-eoyl-[acyl-carrier protein] in the cytosol. 3-oxoacyl-[acyl-carrier-protein] synthase (n-C14:1) (EC 2.3.1.179, 2.3.1.41), encoded by k141_720_1245_2480.
- H+ + Malonyl-acyl-carrierprotein- + Tetradecenoyl-ACP => CO2 + ACP + 3-oxo-cis-palm-9-eoyl-[acyl-carrier protein] in the cytosol. 3-oxoacyl-[acyl-carrier-protein] synthase (n-C16:1) (EC 2.3.1.179, 2.3.1.41), encoded by k141_720_1245_2480.
- H+ + Malonyl-acyl-carrierprotein- + Palmitoyl-ACP => CO2 + ACP + 3-Oxooctadecanoyl-[acyl-carrier protein] in the cytosol. 3-oxoacyl-[acyl-carrier-protein] synthase (n-C18:0) (EC 2.3.1.179, 2.3.1.41), encoded by k141_720_1245_2480.
- H+ + Malonyl-acyl-carrierprotein- + Hexadecenoyl-ACP => CO2 + ACP + 3-oxo-cis-vacc-11-enoyl-[acyl-carrier protein] in the cytosol. 3-oxoacyl-[acyl-carrier-protein] synthase (n-C18:1) (EC 2.3.1.179, 2.3.1.41), encoded by k141_720_1245_2480.
- 12 H+ + 8 NADPH + 4 Malonyl-acyl-carrierprotein- + Iso-C6:0 ACP => 4 H2O + 8 NADP + 4 CO2 + 4 ACP + Iso-C14:0 ACP in the cytosol. b-ketoacyl synthetase (Iso-C14:0) (EC 2.3.1.179, 2.3.1.41), encoded by k141_720_1245_2480.
- 12 H+ + 8 NADPH + 4 Malonyl-acyl-carrierprotein- + Iso-C7:0 ACP => 4 H2O + 8 NADP + 4 CO2 + 4 ACP + iso-C15:0 ACP in the cytosol. b-ketoacyl synthetase (Iso-C15:0) (EC 2.3.1.179, 2.3.1.41), encoded by k141_720_1245_2480.
- 15 H+ + 10 NADPH + 5 Malonyl-acyl-carrierprotein- + Fatty Acid (n-C5:0 ACP) => 5 H2O + 10 NADP + 5 CO2 + 5 ACP + pentadecanoyl-ACP (n-C15:0ACP) in the cytosol. b-ketoacyl synthetase (C15:0) (EC 2.3.1.179, 2.3.1.41), encoded by k141_720_1245_2480.
- 15 H+ + 10 NADPH + 5 Malonyl-acyl-carrierprotein- + Iso-C6:0 ACP => 5 H2O + 10 NADP + 5 CO2 + 5 ACP + Iso-C16:0 ACP in the cytosol. b-ketoacyl synthetase (Iso-C16:0) (EC 2.3.1.179, 2.3.1.41), encoded by k141_720_1245_2480.
- 18 H+ + 12 NADPH + 6 Malonyl-acyl-carrierprotein- + Fatty Acid (n-C5:0 ACP) => 6 H2O + 12 NADP + 6 CO2 + 6 ACP + heptadecanoyl-ACP (n-C17:0ACP) in the cytosol. b-ketoacyl synthetase (C17:0) (EC 2.3.1.179, 2.3.1.41), encoded by k141_720_1245_2480.
- H+ + Malonyl-acyl-carrierprotein- => CO2 + Acetyl-ACP in the cytosol. MALONYL-ACPDECARBOX-RXN (EC 2.3.1.179, 2.3.1.41), encoded by k141_720_1245_2480.
- H+ + Malonyl-acyl-carrierprotein- + Acetyl-ACP => CO2 + Acetoacetyl-ACP + ACP in the cytosol. Acyl-[acyl-carrier-protein]:malonyl-[acyl-carrier-protein] C-acyltransferase (decarboxylating) (EC 2.3.1.179, 2.3.1.41), encoded by k141_247_1691_747 or k141_720_459_1205 or k141_720_1245_2480. KEGG R04355; MetaNetX MNXR100912.

Subsystem: (5Z)-dodecenoate biosynthesis I